AGORA2 Bifidobacterium bifidum PRL2010, a genome-scale metabolic model of Bifidobacterium bifidum PRL2010: subsystems with one or two reactions

Aminobenzoate degradation
1. 4-Nitrophenyl phosphate phosphohydrolase (4NTPPH2), EC 3.1.3.1, 3.1.3.2, 3.1.3.41
   4-nitrophenyl phosphate(2-) + H2O => H+ + phosphate + 4-Hydroxynitrobenzene, p-Nitrophenol  (cytosol)
   Genes: 702459.6.peg.1878

Beta-alanine metabolism
1. Aminobutyraldehyde Dehydrogenase (ABUTD), EC 1.2.1.-, 1.2.1.19, 1.2.1.3
   4-Aminobutanal + H2O + NAD+ => 4-Aminobutanoate + 2 H+ + NADH  (cytosol)
   Genes: 702459.6.peg.1429
2. 4-Aminobutyraldehyde:nad[c]+ oxidoreductase (ABUTR), EC 1.2.1.3
   4-Aminobutanal + H2O + NADP+ <=> 4-Aminobutanoate + 2 H+ + NADPH  (cytosol)
   Genes: 702459.6.peg.1429

Butanoate metabolism
1. acetolactate decarboxylase (ACLDC), EC 4.1.1.5
   (S)-2-Acetolactate + H+ => (R)-Acetoin + CO2  (cytosol)
   Genes: 702459.6.peg.1632
2. acetoin dehydrogenase complex (ACTNDH), EC 2.3.1.190
   (R)-Acetoin + CoA + NAD+ <=> Acetaldehyde + Acetyl-CoA + H+ + NADH  (cytosol)
   Genes: 702459.6.peg.1257 and 702459.6.peg.1258

Fatty acid oxidation
1. Acetyl Coenzyme A Acp Transacylase (ACOATA), EC 2.3.1.38
   acyl carrier protein + Acetyl-CoA <=> Acetyl-ACP + CoA  (cytosol)
2. Malonyl Coenzyme A-Acp Transacylase (MCOATA), EC 2.3.1.85
   acyl carrier protein + Malonyl-CoA <=> CoA + Malonyl-[acyl-carrier protein]  (cytosol)

Glutathione metabolism
1. Alanyl Aminopeptidase (Cys-Gly) (AMPTASECG), EC 3.4.11.1, 3.4.11.2, 3.4.11.23, 3.4.13.-, 3.4.13.18
   L-cysteinylglycine + H2O => L-cysteine + Glycine  (cytosol)
   Genes: 702459.6.peg.1261 or 702459.6.peg.464 or 702459.6.peg.1261 or 702459.6.peg.1444

Biotin metabolism
1. biotin-[acetyl-CoA-carboxylase] ligase, irreversible (BACCLi), EC 6.2.1.11, 6.3.4.9, 6.3.4.10, 6.3.4.11, 6.3.4.15
   Biotinyl-5-AMP + Diphosphate => ATP + Biotin + H+  (cytosol)
   Genes: 702459.6.peg.1716 or 702459.6.peg.1710
2. biotin-carboxyl-carrier-protein:carbon-dioxide ligase (ADP-forming) (BTNCLi)
   Holocarboxylase (biotin covalent bound to Lys residue of apoC) + ATP + Bicarbonate => ADP + Carboxybiotin-carboxyl-carrier protein + H+ + phosphate  (cytosol)
   Genes: 702459.6.peg.1714 and 702459.6.peg.1714 and (702459.6.peg.1716 or 702459.6.peg.1710)

Benzoate degradation
1. 4-carboxymuconolactone decarboxylase (CMLDC), EC 4.1.1.44
   2-Carboxy-2,5-dihydro-5-oxofuran-2-acetate + H+ => 5-Oxo-4,5-dihydrofuran-2-acetate + CO2  (cytosol)
   Genes: 702459.6.peg.1006 or 702459.6.peg.996

Cholesterol metabolism
1. Dimethylallyltranstransferase (DMATT), EC 2.5.1.1
   Dimethylallyl diphosphate + Isopentenyl diphosphate => Geranyl diphosphate + Diphosphate  (cytosol)
   Genes: 702459.6.peg.1320
2. Geranyltranstransferase (GRTT), EC 2.5.1.10
   Geranyl diphosphate + Isopentenyl diphosphate => Farnesyl diphosphate + Diphosphate  (cytosol)
   Genes: 702459.6.peg.1320

Nucleotide sugar metabolism
1. Glucose-1-Phosphate Thymidylyltransferase (G1PTT), EC 2.7.7.24
   dTTP + D-Glucose 1-phosphate + H+ => dTDP-glucose(2-) + Diphosphate  (cytosol)
   Genes: 702459.6.peg.86
2. DTDPglucose 4, 6-Dehydratase (TDPGDH), EC 4.2.1.46
   dTDP-glucose(2-) => dTDP-4-dehydro-6-deoxy-alpha-D-glucose(2-) + H2O  (cytosol)
   Genes: 702459.6.peg.742 or 702459.6.peg.53 or 702459.6.peg.88

Heparan sulfate degradation
1. B-galactosidase (Lactulose) (GALASE_LACTL)
   H2O + Lactulose => D-Fructose + D-Galactose  (cytosol)
   Genes: 702459.3.1403_16.peg or 702459.3.1512_12.peg or 702459.3.176_16.peg

Lipopolysaccharide biosynthesis
1. Glucosyltransferase IV, reversible (GLCTR4r), EC 2.4.1.-
   phosphate + Sucrose <=> D-Fructose + D-Glucose 1-phosphate  (cytosol)
   Genes: 702459.6.peg.152
2. dTDP-4-dehydrorhamnose reductase, reversible (TDPDRRr), EC 1.1.1.133
   dTDP-4-dehydro-6-deoxy-L-mannose(2-) + H+ + NADPH <=> dTDP-L-rhamnose + NADP+  (cytosol)
   Genes: 702459.6.peg.87

tRNA Charging
1. glutamyl-tRNA reductase (GLUTRR), EC 1.2.1.70
   L-Glutamyl-tRNA(Glu) + H+ + NADPH => L-Glutamate 1-semialdehyde + NADP+ + tRNA (Glu)  (cytosol)
2. Glutamyl-tRNA synthetase (GLUTRS), EC 6.1.1.17
   ATP + L-glutamate + tRNA (Glu) => AMP + L-Glutamyl-tRNA(Glu) + Diphosphate  (cytosol)
   Genes: 702459.6.peg.218

Tetrahydrobiopterin metabolism
1. GTP Cyclohydrolase I (GTPCI), EC 3.5.4.16
   GTP + H2O => 7,8-dihydroneopterin 3-triphosphate(4-) + Formate + H+  (cytosol)
   Genes: 702459.3.1495_1.peg

Miscellaneous
1. Carboxylic Acid Dissociation (H2CO3D), EC 4.2.1.1
   CO2 + H2O <=> H+ + Bicarbonate  (cytosol)
   Genes: 702459.6.peg.40

Selenoamino acid metabolism
1. Cystathionine Gamma-Lyase (HMR_7137), EC 4.4.1.1
   H2O + selenomethionine <=> 2-Oxobutanoate + Methaneselenol + Ammonium  (cytosol)
   Genes: 702459.3.1391.peg or 702459.3.1416.peg

Oxidative phosphorylation
1. Inorganic Diphosphatase (PPA), EC 3.6.1.1
   H2O + Diphosphate => H+ + 2 phosphate  (cytosol)
   Genes: 702459.6.peg.1734

Lipoate metabolism
1. RE1944 (RE1944C), EC 2.3.1.65
   ATP + Lipoate <=> lipoyl-AMP(1-) + Diphosphate  (cytosol)
   Genes: 702459.6.peg.422

ROS detoxification
1. hydrogen peroxide reductase (thioredoxin) (THIORDXi), EC 1.11.1.7
   Hydrogen peroxide + Reduced thioredoxin => 2 H2O + Oxidized thioredoxin  (cytosol)
   Genes: 702459.6.peg.411

Others
1. Peptide-methionine thioredoxin-disulfide S-oxidoreductase (TRDOXOX)
   H2O + Peptide-L-methionine + Oxidized thioredoxin <=> Peptide-L-methionine (R)-S-oxide + Reduced thioredoxin  (cytosol)
   Genes: 702459.6.peg.125

Sulfur metabolism
1. Thioredoxin reductase (EC 1.8.1.9) (TRDRr)
   H+ + NADPH + Oxidized thioredoxin <=> NADP+ + Reduced thioredoxin  (cytosol)
   Genes: 702459.6.peg.1915